bin.57 (ParkinsonLab/Chicken_microbiome): palmitoleate biosynthesis I (from (5Z)-dodec-5-enoate)
Organism: an organism or community that the file does not name
32 reactions and 2 genes.

1. Butyryl-[acyl-carrier protein]:malonyl-CoA C-acyltransferase(decarboxylating, oxoacyl- and enoyl-reducing) (rxn05322_c0), EC 2.3.1.85, 2.3.1.86
   H+ + NADH + But-2-enoyl-[acyl-carrier protein] -> NAD + Butyryl-ACP  (cytosol)
   Genes: k141_518406_1736_189

2. butyryl-[acyl-carrier protein]:malonyl-[acyl-carrier-protein] C-acyltransferase (decarboxylating) (rxn05346_c0), EC 2.3.1.85, 2.3.1.86
   H+ + Butyryl-ACP + Malonyl-acyl-carrierprotein- -> CO2 + 3-Oxohexanoyl-[acp] + ACP  (cytosol)
   Genes: k141_518406_1736_189

3. (3R)-3-Hydroxyhexanoyl-[acyl-carrier-protein]:NADP+ oxidoreductase (rxn05337_c0), EC 2.3.1.85, 2.3.1.86
   NADP + D-3-Hydroxyhexanoyl-[acp] <-> H+ + NADPH + 3-Oxohexanoyl-[acp]  (cytosol)
   Genes: k141_518406_1736_189

4. Dodecanoyl-[acyl-carrier protein]:malonyl-CoA C-acyltransferase(decarboxylating, oxoacyl- and enoyl-reducing) (rxn05324_c0), EC 2.3.1.85, 2.3.1.86
   H+ + NADH + (2E)-Dodecenoyl-[acp] -> NAD + Dodecanoyl-ACP  (cytosol)
   Genes: k141_518406_1736_189

5. dodecanoyl-[acyl-carrier-protein]:malonyl-[acyl-carrier-protein] C-acyltransferase (decarboxylating) (rxn05345_c0), EC 2.3.1.85, 2.3.1.86
   H+ + Dodecanoyl-ACP + Malonyl-acyl-carrierprotein- -> CO2 + 3-oxotetradecanoyl-acp + ACP  (cytosol)
   Genes: k141_518406_1736_189

6. (3R)-3-Hydroxytetradecanoyl-[acyl-carrier-protein]:NADP+ oxidoreductase (rxn05342_c0), EC 2.3.1.85, 2.3.1.86
   NADP + HMA <-> H+ + NADPH + 3-oxotetradecanoyl-acp  (cytosol)
   Genes: k141_518406_1736_189

7. Dodecanoyl-[acyl-carrier-protein] hydrolase (rxn06556_c0), EC 3.1.2.21
   H2O + Dodecanoyl-ACP -> H+ + ACP + ddca  (cytosol)
   Genes: k141_170553_2663_4945

8. (3R)-3-Hydroxybutanoyl-[acyl-carrier-protein] hydro-lyase (rxn05330_c0), EC 2.3.1.85, 2.3.1.86
   D-3-Hydroxyhexanoyl-[acp] <-> H2O + (2E)-Hexenoyl-[acp]  (cytosol)
   Genes: k141_518406_1736_189

9. Hexanoyl-[acyl-carrier protein]:malonyl-CoA C-acyltransferase(decarboxylating, oxoacyl- and enoyl-reducing) (rxn05326_c0), EC 2.3.1.85, 2.3.1.86
   H+ + NADH + (2E)-Hexenoyl-[acp] -> NAD + Hexanoyl-ACP  (cytosol)
   Genes: k141_518406_1736_189

10. hexanoyl-[acyl-carrier protein]:malonyl-[acyl-carrier-protein] C-acyltransferase (decarboxylating) (rxn05350_c0), EC 2.3.1.85, 2.3.1.86
   H+ + Hexanoyl-ACP + Malonyl-acyl-carrierprotein- -> CO2 + 3-oxooctanoyl-acp + ACP  (cytosol)
   Genes: k141_518406_1736_189

11. (3R)-3-Hydroxyoctanoyl-[acyl-carrier-protein]:NADP+ oxidoreductase (rxn05341_c0), EC 2.3.1.85, 2.3.1.86
   NADP + (R)-3-Hydroxyoctanoyl-[acyl-carrier protein] <-> H+ + NADPH + 3-oxooctanoyl-acp  (cytosol)
   Genes: k141_518406_1736_189

12. (3R)-3-Hydroxypalmitoyl-[acyl-carrier-protein] hydro-lyase (rxn05332_c0), EC 2.3.1.85, 2.3.1.86
   R-3-hydroxypalmitoyl-acyl-carrierprotein- <-> H2O + (2E)-Hexadecenoyl-[acp]  (cytosol)
   Genes: k141_518406_1736_189

13. Hexadecanoyl-[acyl-carrier protein]:malonyl-CoA C-acyltransferase(decarboxylating, oxoacyl- and enoyl-reducing) (rxn05328_c0), EC 2.3.1.85, 2.3.1.86
   H+ + NADH + (2E)-Hexadecenoyl-[acp] -> NAD + hexadecanoyl-acp  (cytosol)
   Genes: k141_518406_1736_189

14. (3R)-3-Hydroxybutanoyl-[acyl-carrier-protein] hydro-lyase (rxn05334_c0), EC 2.3.1.85, 2.3.1.86
   (R)-3-Hydroxyoctanoyl-[acyl-carrier protein] -> H2O + (2E)-Octenoyl-[acp]  (cytosol)
   Genes: k141_518406_1736_189

15. Octanoyl-[acyl-carrier protein]:malonyl-CoA C-acyltransferase(decarboxylating, oxoacyl- and enoyl-reducing) (rxn05325_c0), EC 2.3.1.85, 2.3.1.86
   H+ + NADH + (2E)-Octenoyl-[acp] -> NAD + Octanoyl-ACP  (cytosol)
   Genes: k141_518406_1736_189

16. Octanoyl-[acyl-carrier protein]:malonyl-[acyl-carrier-protein] C-acyltransferase (decarboxylating) (rxn05343_c0), EC 2.3.1.85, 2.3.1.86
   H+ + Octanoyl-ACP + Malonyl-acyl-carrierprotein- -> CO2 + 3-oxodecanoyl-acp + ACP  (cytosol)
   Genes: k141_518406_1736_189

17. (3R)-3-Hydroxydecanoyl-[acyl-carrier-protein]:NADP+ oxidoreductase (rxn05338_c0), EC 2.3.1.85, 2.3.1.86
   H+ + NADPH + 3-oxodecanoyl-acp -> NADP + (R)-3-Hydroxydecanoyl-[acyl-carrier protein]  (cytosol)
   Genes: k141_518406_1736_189

18. (3R)-3-Hydroxybutanoyl-[acyl-carrier-protein] hydro-lyase (rxn05333_c0), EC 2.3.1.85, 2.3.1.86
   (R)-3-Hydroxydecanoyl-[acyl-carrier protein] <-> H2O + (2E)-Decenoyl-[acp]  (cytosol)
   Genes: k141_518406_1736_189

19. Decanoyl-[acyl-carrier protein]:malonyl-CoA C-acyltransferase(decarboxylating, oxoacyl- and enoyl-reducing) (rxn05327_c0), EC 2.3.1.85, 2.3.1.86
   H+ + NADH + (2E)-Decenoyl-[acp] -> NAD + Decanoyl-ACP  (cytosol)
   Genes: k141_518406_1736_189

20. Decanoyl-[acyl-carrier protein]:malonyl-[acyl-carrier-protein] C-acyltransferase (decarboxylating) (rxn05348_c0), EC 2.3.1.85, 2.3.1.86
   H+ + Decanoyl-ACP + Malonyl-acyl-carrierprotein- -> CO2 + 3-oxododecanoyl-acp + ACP  (cytosol)
   Genes: k141_518406_1736_189

21. (3R)-3-Hydroxydodecanoyl-[acyl-carrier-protein]:NADP+ oxidoreductase (rxn05340_c0), EC 2.3.1.85, 2.3.1.86
   NADP + D-3-Hydroxydodecanoyl-[acp] <-> H+ + NADPH + 3-oxododecanoyl-acp  (cytosol)
   Genes: k141_518406_1736_189

22. fatty-acyl-ACP hydrolase (rxn08433_c0), EC 3.1.2.14
   H2O + Decanoyl-ACP -> H+ + ACP + Decanoate  (cytosol)

23. fatty-acyl-ACP hydrolase (rxn08438_c0), EC 3.1.2.14
   H2O + Octanoyl-ACP -> H+ + ACP + octanoate  (cytosol)

24. (3R)-3-Hydroxypalmitoyl-[acyl-carrier-protein] hydro-lyase (rxn05335_c0), EC 2.3.1.85, 2.3.1.86
   HMA <-> H2O + (2E)-Tetradecenoyl-[acp]  (cytosol)
   Genes: k141_518406_1736_189

25. Tetradecanoyl-[acyl-carrier protein]:malonyl-CoA C-acyltransferase(decarboxylating, oxoacyl- and enoyl-reducing) (rxn05323_c0), EC 2.3.1.85, 2.3.1.86
   H+ + NADH + (2E)-Tetradecenoyl-[acp] -> NAD + Myristoyl-ACP  (cytosol)
   Genes: k141_518406_1736_189

26. Tetradecanoyl-[acyl-carrier protein]:malonyl-[acyl-carrier-protein] C-acyltransferase (decarboxylating) (rxn05344_c0), EC 2.3.1.85, 2.3.1.86
   H+ + Myristoyl-ACP + Malonyl-acyl-carrierprotein- -> CO2 + 3-oxohexadecanoyl-acp + ACP  (cytosol)
   Genes: k141_518406_1736_189

27. (3R)-3-Hydroxypalmitoyl-[acyl-carrier-protein]:NADP+ oxidoreductase (rxn05336_c0), EC 2.3.1.85, 2.3.1.86
   NADP + R-3-hydroxypalmitoyl-acyl-carrierprotein- <-> H+ + NADPH + 3-oxohexadecanoyl-acp  (cytosol)
   Genes: k141_518406_1736_189

28. fatty-acyl-ACP hydrolase (rxn08434_c0), EC 3.1.2.14
   H2O + Myristoyl-ACP -> H+ + ACP + Myristic acid  (cytosol)

29. (3R)-3-Hydroxybutanoyl-[acyl-carrier protein]:NADP+ oxidoreductase (rxn05339_c0), EC 2.3.1.85, 2.3.1.86
   NADP + (R)-3-Hydroxybutanoyl-[acyl-carrier protein] <-> H+ + NADPH + Acetoacetyl-ACP  (cytosol)
   Genes: k141_518406_1736_189

30. Acyl-[acyl-carrier-protein]:malonyl-[acyl-carrier-protein] C-acyltransferase (decarboxylating) (rxn05347_c0), EC 2.3.1.85, 2.3.1.86
   H+ + Malonyl-acyl-carrierprotein- + Acetyl-ACP -> CO2 + Acetoacetyl-ACP + ACP  (cytosol)
   Genes: k141_518406_1736_189

31. fatty-acyl-ACP hydrolase (rxn09456_c0), EC 3.1.2.14
   H2O + Octadecanoyl-ACP -> H+ + ACP + ocdca  (cytosol)

32. RXN-9548 (rxn34724_c0), EC 3.1.2.14
   H2O + Stearoyl-[acyl-carrier protein] -> H+ + ACP + ocdca  (cytosol)

Genes: k141_518406_1736_189, k141_170553_2663_4945